Gut microbiome atlas model msp_0968c: Propanoate metabolism
Organism: Veillonella magna (metagenomic species pangenome msp_0968c)
10 reactions.
The model file names no subsystems; reactions are grouped by the subsystem or pathway that their identifiers have in BiGG, VMH, KEGG or MetaCyc, so a group may be only a fragment of its pathway.

1. Propinol adenylate:CoA ligase (AMP-forming) (rxn00675), EC 6.2.1.1, 6.2.1.17
   CoA + Propionyladenylate → AMP + Propionyl-CoA  (cytosol)

2. acetyl-CoA:phosphate acetyltransferase (rxn00670), EC 2.3.1.8
   Phosphate + H+ + Propionyl-CoA ⇌ CoA + Propionyl phosphate  (cytosol)

3. ATP:acetate phosphotransferase (rxn00985), EC 2.7.2.1, 2.7.2.15
   ADP + Propionyl phosphate → ATP + H+ + Propionate  (cytosol)

4. 2-Hydroxybutyrate:NAD+ oxidoreductase (rxn00741), EC 1.1.1.27
   NADH + H+ + 2-Oxobutyrate → NAD + 2-Hydroxybutyrate  (cytosol)

5. Glycerone-phosphate phospho-lyase (rxn00748), EC 4.2.3.3
   Glycerone-phosphate → Phosphate + H+ + 2-Oxopropanal  (cytosol)

6. Propanoate:CoA ligase (AMP-forming) (rxn00986), EC 6.2.1.1, 6.2.1.17
   PPi + Propionyladenylate → ATP + H+ + Propionate  (cytosol)

7. Propane-1,2-diol:NAD+ oxidoreductase (rxn01615), EC 1.1.1.77
   NADH + H+ + L-Lactaldehyde → NAD + 1,2-Propanediol  (cytosol)

8. Propane-1,2-diol hydro-lyase (rxn01709), EC 4.2.1.28
   1,2-Propanediol → H2O + Propanal  (cytosol)

9. Propane-1,3-diol:NAD+ 1-oxidoreductase (rxn01710), EC 1.1.1.202
   NADH + H+ + Propanal → NAD + Optal  (cytosol)

10. Acetyl-CoA:formate C-acetyltransferase (rxn04794), EC 2.3.1.54
   CoA + 2-Oxobutyrate → Formate + Propionyl-CoA  (cytosol)